gapfilled_cpd00254_c0 (C-CoMP-STC/GEM-mit1002), a genome-scale metabolic model of an organism or community that the file does not name: subsystems with one or two reactions
The model file names no subsystems; reactions are grouped by the subsystem or pathway that their identifiers have in BiGG, VMH, KEGG or MetaCyc, so a group may be only a fragment of its pathway.

Biosynthesis of siderophore group nonribosomal peptides
1. Isochorismate pyruvate-hydrolase (rxn02177_c0), EC 3.3.2.1
   H2O + Isochorismate → Pyruvate + 2,3-Dihydroxy-2,3-dihydrobenzoate  (cytosol)
   Genes: 2469 or 2468

glycerol-3-phosphate to cytochrome bo oxidase electron transfer
1. sn-glycerol 3-phosphate:ubiquinone-8 oxidoreductase (rxn08556_c0), EC 1.1.5.3, 1.1.99.5
   Glycerol-3-phosphate + Ubiquinone-8 → Glycerone-phosphate + Ubiquinol-8  (cytosol)
   Genes: 193
2. anaerobic glycerol-3-phosphate dehydrogenase (rxn08558_c0), EC 1.1.5.3, 1.1.99.5
   Glycerol-3-phosphate + 2-Demethylmenaquinone 8 → Glycerone-phosphate + 2-Demethylmenaquinol 8  (cytosol)
   Genes: 193

superpathway of (Kdo)2-lipid A biosynthesis
1. D-arabinose-5-phosphate aldose-ketose-isomerase (rxn01117_c0), EC 5.3.1.13
   D-Arabinose5-phosphate ⇌ D-Ribulose5-phosphate  (cytosol)
   Genes: 812

(aminomethyl)phosphonate degradation
1. diphosphate phosphohydrolase (rxn00001_c0), EC 3.6.1.1
   H2O + PPi → 2 Phosphate + H+  (cytosol)
   Genes: 163

Taurine and hypotaurine metabolism
1. ATP:acetate phosphotransferase (rxn00225_c0), EC 2.7.2.1, 2.7.2.15
   ATP + Acetate ⇌ ADP + Acetylphosphate  (cytosol)
   Genes: 1420
2. acetyl-CoA:phosphate acetyltransferase (rxn00173_c0), EC 2.3.1.8
   Phosphate + Acetyl-CoA ⇌ CoA + Acetylphosphate  (cytosol)
   Genes: 1421

2-deoxy-D-glucose 6-phosphate degradation
1. 2-deoxy-D-gluconate 3-dehydrogenase (rxn02842_c0), EC 1.1.1.125
   NAD + 2-Deoxy-D-gluconate ⇌ NADH + H+ + 3-Dehydro-2-deoxy-D-gluconate  (cytosol)
   Genes: 3196 or 2340

sporopollenin precursors biosynthesis
1. lauroyl-CoA hydrolase (rxn08440_c0), EC 3.1.2.2
   H2O + Lauroyl-CoA → CoA + H+ + ddca  (cytosol)
   Genes: 1938

Cyanoamino acid metabolism
1. (5-Glutamyl)-peptide:amino-acid 5-glutamyltransferase (rxn02791_c0), EC 2.3.2.2
   L-Glutamate + L-3-Cyanoalanine ⇌ H2O + gamma-Glutamyl-beta-cyanoalanine  (cytosol)
   Genes: 521 or 1529 or 2173 or 402

L-lysine biosynthesis I
1. L-Aspartate-4-semialdehyde hydro-lyase (adding pyruvate and cyclizing) (rxn01644_c0), EC 4.2.1.52
   Pyruvate + L-Aspartate4-semialdehyde → 2 H2O + H+ + Dihydrodipicolinate  (cytosol)
   Genes: 2122

glycerol degradation I
1. glycerol transport in/out via diffusion reversible (rxn05581_c0)
   Glycerol [cytosol] ⇌ Glycerol [extracellular]
   Genes: 3158

superpathway of phospholipid biosynthesis I (bacteria)
1. acyl-CoA:sn-glycerol-3-phosphate 1-O-acyltransferase (rxn10204_c0), EC 2.3.1.15
   Glycerol-3-phosphate + strcoa → CoA + 1-octadecanoyl-sn-glycerol 3-phosphate  (cytosol)
   Genes: 3918

Aminobenzoate degradation
1. Acylamide aminohydrolase (rxn03869_c0), EC 3.5.1.4
   H2O + Benzamide → NH3 + Benzoate  (cytosol)
   Genes: 3639
2. 4-Nitrophenyl phosphate phosphohydrolase (rxn02166_c0), EC 3.1.3.1, 3.1.3.2, 3.1.3.41
   H2O + 4-Nitrophenyl phosphate → Phosphate + PNP  (cytosol)
   Genes: 2338 or 2948 or 2731

1,3-propanediol biosynthesis (engineered)
1. D-glucose transport in via proton symport (rxn05573_c0)
   D-Glucose [extracellular] + H+ [extracellular] ⇌ D-Glucose [cytosol] + H+ [cytosol]
   Genes: 3049

Carbon fixation pathways in prokaryotes
1. propanoyl-CoA:NADP+ 2-oxidoreductase (rxn00668_c0), EC 1.3.1.-, 1.3.1.84
   NADPH + Acrylyl-CoA ⇌ NADP + Propionyl-CoA  (cytosol)
   Genes: 2424
2. Succinate:(acceptor) oxidoreductase (rxn00288_c0), EC 1.3.99.1
   Fumarate + FADH2 → FAD + Succinate + H+  (cytosol)
   Genes: 1866 or 1865

superoxide radicals degradation
1. Superoxide:superoxide oxidoreductase (rxn00206_c0), EC 1.15.1.1
   O2 + H2O2 → 2 H+ + 2 O2-  (cytosol)
   Genes: 2966 or 1199

Geraniol degradation
1. Geranoyl-CoA:carbon-dioxide ligase (ADP-forming) (rxn02497_c0), EC 6.4.1.5
   ATP + H2CO3 + Geranoyl-CoA → ADP + Phosphate + H+ + Isohexenyl-glutaconyl-CoA  (cytosol)
   Genes: 753
2. 3-hydroxy-3-(4-methylpent-3-en-1-yl)glutaryl-CoA acetate-lyase (7-methyl-3-oxooct-6-enoyl-CoA-forming) (rxn07879_c0), EC 4.1.3.26, 4.1.3.4
   3-Hydroxy-3-(4-methylpent-3-en-1-yl)glutaryl-CoA ⇌ Acetate + 7-Methyl-3-oxo-6-octenoyl-CoA  (cytosol)
   Genes: 1601

Aminoacyl-tRNA biosynthesis
1. L-Proline:tRNA(Pro) ligase (AMP-forming) (rxn06445_c0), EC 6.1.1.15
   ATP + L-Proline + tRNA(Pro) → PPi + AMP + 2 H+ + L-Prolyl-tRNA(Pro)  (cytosol)
   Genes: 2674

rubber biosynthesis
1. Farnesyl diphosphate:Isopentenyl diphosphate farnesyl cistransferase (rxn03843_c0), EC 2.5.1.-
   Isopentenyldiphosphate + Farnesyldiphosphate → PPi + H+ + trans,trans,cis-Geranylgeranyl diphosphate  (cytosol)
   Genes: 982

glycerol degradation V
1. Phosphoenolpyruvate:glycerone phosphotransferase (rxn00745_c0), EC 2.7.1.121
   Phosphoenolpyruvate + Glycerone ⇌ Pyruvate + Glycerone-phosphate  (cytosol)
   Genes: 803

D-Glutamine and D-glutamate metabolism
1. UDP-N-acetylmuramate:L-alanine ligase (ADP-forming) (rxn02286_c0), EC 6.3.2.8
   ATP + L-Alanine + UDP-MurNAc → ADP + Phosphate + H+ + UDP-N-acetylmuramoyl-L-alanine  (cytosol)
   Genes: 2921
2. UDP-N-acetylmuramoyl-L-alanine:D-glutamate ligase(ADP-forming) (rxn02008_c0), EC 6.3.2.9
   ATP + D-Glutamate + UDP-N-acetylmuramoyl-L-alanine → ADP + Phosphate + H+ + UDP-N-acetylmuramoyl-L-alanyl-D-glutamate  (cytosol)
   Genes: 2924

formaldehyde oxidation II (glutathione-dependent)
1. S-(hydroxymethyl)glutathione:NADP+ oxidoreductase (rxn04938_c0), EC 1.1.1.284
   NADP + S-(Hydroxymethyl)glutathione ⇌ NADPH + H+ + S-Formylglutathione  (cytosol)
   Genes: 2985

heterolactic fermentation
1. rxn11040 (rxn11040_c0), EC 1.1.1.343, 1.1.1.44
   NAD + 6-Phospho-D-gluconate → NADH + CO2 + D-Ribulose5-phosphate  (cytosol)
   Genes: 2314

ATP biosynthesis
1. F(1)-ATPase (rxn08173_c0), EC 3.6.3.14, 7.1.2.2
   ADP [cytosol] + Phosphate [cytosol] + 4 H+ [extracellular] ⇌ H2O [cytosol] + ATP [cytosol] + 3 H+ [cytosol]
   Genes: 3996 or 3997 or 3998 or (3995 and 3992 and 3999 and 3993 and 3991 and 3994)

adenosylcobalamin biosynthesis II (aerobic)
1. S-adenosyl-L-methionine:uroporphyrinogen-III C-methyltransferase (rxn05005_c0), EC 2.1.1.107
   S-Adenosyl-L-methionine + UroporphyrinogenIII ⇌ S-Adenosyl-homocysteine + H+ + Precorrin 1  (cytosol)
   Genes: 645 or 682
2. S-adenosyl-L-methionine:precorrin-1 C-methyltransferase (rxn05006_c0), EC 2.1.1.107
   S-Adenosyl-L-methionine + Precorrin 1 ⇌ S-Adenosyl-homocysteine + Precorrin 2  (cytosol)
   Genes: 645 or 682

superpathway of methylglyoxal degradation
1. D-lactate dehydrogenase (rxn08783_c0), EC 1.1.-.-, 1.1.2.4, 1.1.5.-
   D-Lactate + Ubiquinone-8 → Pyruvate + Ubiquinol-8  (cytosol)
   Genes: 3222 or 1895 or 2582

aerobic respiration I (cytochrome c)
1. dihydronicotinamide adenine dinucleotide-coenzyme Q reductase (rxn08975_c0), EC 1.6.5.2, 1.6.5.3, 1.6.5.9
   NADH + H+ + Ubiquinone-8 → NAD + Ubiquinol-8  (cytosol)
   Genes: 1625 or 3770 or 2250 or 3764
2. fumarate reductase complex (i.e. FRD, involved in anaerobic respiration, repressed in aerobic respiration) (rxn09272_c0), EC 1.3.5.1, 1.3.99.1
   Succinate + Ubiquinone-8 ⇌ Fumarate + Ubiquinol-8  (cytosol)
   Genes: (1866 and 1865) or 1868 or 1867

Biosynthesis of unsaturated fatty acids
1. Stearoyl-CoA hydrolase (rxn08444_c0), EC 3.1.2.2
   H2O + strcoa → CoA + H+ + ocdca  (cytosol)
   Genes: 1938

ophiobolin F biosynthesis
1. geranylgeranyl-diphosphate:isopentenyl-diphosphate transtransferase (rxn05287_c0), EC 2.5.1.81
   Isopentenyldiphosphate + Geranylgeranyl diphosphate → PPi + H+ + pendp  (cytosol)
   Genes: 559

enterobacterial common antigen biosynthesis
1. UDP-N-acetyl-D-glucosamine:undecaprenyl-phosphate N-acetyl-D-glucosamine phosphotransferase (rxn08040_c0), EC 2.7.8.33
   UDP-N-acetylglucosamine + Undecaprenylphosphate ⇌ UMP + Undecaprenyl diphospho N-acetyl-glucosamine  (cytosol)
   Genes: 953

phenylmercury acetate degradation
1. Hg:NADP+ oxidoreductase (rxn02021_c0), EC 1.16.1.1
   NADP + Hg ⇌ NADPH + H+ + Hg2+  (cytosol)
   Genes: 1976

long-chain fatty acid activation
1. acyl-coenzyme A ligase (rxn09449_c0), EC 6.2.1.3
   ATP + CoA + ocdca → PPi + AMP + H+ + strcoa  (cytosol)
   Genes: 2502 or 3251 or 2279 or 2454 or 744 or 2455 or 781
2. acyl-coenzyme A ligase (rxn05736_c0), EC 6.2.1.3
   ATP + CoA + Myristic acid → PPi + AMP + H+ + Myristoyl-CoA  (cytosol)
   Genes: 2502 or 3251 or 2279 or 2454 or 744 or 2455 or 781

L-valine degradation I
1. isobutyryl-CoA dehydrogenase (rxn01924_c0), EC 1.3.8.-
   FADH2 + Methacrylyl-CoA → FAD + H+ + Isobutyryl-CoA  (cytosol)
   Genes: 1899

Styrene degradation
1. AMID5 (rxn03839_c0), EC 3.5.1.4
   H2O + Acrylamide → NH3 + Acrylate  (cytosol)
   Genes: 3639

superpathway of histidine, purine, and pyrimidine biosynthesis
1. (S)-dihydroorotate:quinone oxidoreductase (rxn08335_c0), EC 1.3.3.1, 1.3.5.2
   S-Dihydroorotate + Ubiquinone-8 → Orotate + Ubiquinol-8  (cytosol)
   Genes: 1954

9-decynoate biosynthesis
1. acyl-[acyl-carrier-protein] synthetase  (n-C10:0) (rxn08021_c0), EC 6.2.1.20
   ATP + Decanoate + ACP → PPi + AMP + H+ + Decanoyl-ACP  (cytosol)
   Genes: 1665

sedoheptulose bisphosphate bypass
1. ATP:Sedoheptulose 7-phosphate 1-phosphotransferase (rxn01343_c0), EC 2.7.1.11
   ATP + Sedoheptulose7-phosphate → ADP + H+ + Sedoheptulose 1,7-bisphosphate  (cytosol)
   Genes: 1912

pentose phosphate pathway (oxidative branch) I
1. D-glucose-6-phosphate:NADP+ 1-oxidoreductase (rxn00604_c0), EC 1.1.1.363, 1.1.1.49
   NADP + D-glucose-6-phosphate ⇌ NADPH + H+ + 6-phospho-D-glucono-1-5-lactone  (cytosol)
   Genes: 2324

beta-alanine biosynthesis II
1. Propanoate:CoA ligase (AMP-forming) (rxn00674_c0), EC 6.2.1.1, 6.2.1.17
   ATP + CoA + Propionate → PPi + AMP + H+ + Propionyl-CoA  (cytosol)
   Genes: 1410

superpathway of fucose and rhamnose degradation
1. RXN0-5306 (rxn26307_c0), EC 5.1.3.-, 5.1.3.32
   alpha-L-Rhamnose ⇌ beta-L-Rhamnose  (cytosol)
   Genes: 3202

thiamine diphosphate biosynthesis I (E. coli)
1. thiamin phosphate synthase (rxn23043_c0), EC 2.5.1.3
   2 H+ + 4-Amino-2-methyl-5-diphosphomethylpyrimidine + (2R,5Z)-4-methyl-5-[2-(phosphonatooxy)ethylidene]-2,5-dihydro-1,3-thiazole-2-carboxylate → CO2 + PPi + Thiamine phosphate  (cytosol)
   Genes: 91

thiazole biosynthesis II (aerobic bacteria)
1. ATP:[ThiS] adenylyltransferase (rxn25839_c0), EC 2.7.7.73, 2.7.7.M15
   PPi + Adenylated-ThiS-Proteins → ATP + C-terminal Gly-Gly residue  (cytosol)
   Genes: 90
2. thiazole synthase (rxn27289_c0), EC 2.8.1.10
   2 H2O + H+ + (2R,5Z)-4-methyl-5-[2-(phosphonatooxy)ethylidene]-2,5-dihydro-1,3-thiazole-2-carboxylate + C-terminal Gly-Gly residue → 1-deoxy-D-xylulose5-phosphate + Iminoglycine + C-terminal Gly-NH-CH(2)-C(O)SH residue  (cytosol)
   Genes: 88

bis(guanylyl molybdenum cofactor) biosynthesis
1. rxn41683_c0
   H+ + Molybdopterin + Mo-molybdopterin ⇌ H2O + bis(molybdenum cofactor)  (cytosol)
   Genes: 1642
2. rxn44539_c0, EC 2.7.7.77
   2 GTP + bis(molybdenum cofactor) ⇌ 2 PPi + bis(guanylyl molybdopterin) cofactor  (cytosol)
   Genes: 1642

cytidylyl molybdenum cofactor biosynthesis
1. molybdenum cofactor cytidylyltransferase (rxn26361_c0), EC 2.7.7.76
   CTP + Mo-molybdopterin ⇌ PPi + MCD  (cytosol)
   Genes: 2149

prenylated FMNH2 biosynthesis
1. rxn46694_c0, EC 2.5.1.129
   FMNH2 + DMAP ⇌ Phosphate + 3,3,4,5-tetramethyl-7-[(2S,3S,4R)-2,3,4-trihydroxy-5-(phosphonatooxy)pentyl]-2,3-dihydro-1H,7H-naphtho[1,8-fg]pteridine-9,11(8H,10H)-dione  (cytosol)
   Genes: 160

biotin biosynthesis II
1. L-lysine:8-amino-7-oxononanoate aminotransferase (rxn40439_c0), EC 2.6.1.105
   L-Lysine + 8-Amino-7-oxononanoate ⇌ 7-8-Diaminononanoate + Allysine  (cytosol)
   Genes: 1334

thiazole biosynthesis I (facultative anaerobic bacteria)
1. rxn42709_c0, EC 4.1.99.19
   NADPH + S-Adenosyl-L-methionine + L-Tyrosine ⇌ NADP + L-Methionine + p-Cresol + 5'-Deoxyadenosine + Iminoglycine  (cytosol)
   Genes: 87

guanylyl molybdenum cofactor biosynthesis
1. MobA (rxn26021_c0), EC 2.7.7.77
   GTP + Mo-molybdopterin ⇌ PPi + MGD  (cytosol)
   Genes: 1642

pyruvate fermentation to acetate and lactate I
1. pyruvate:NAD+ 2-oxidoreductase (CoA-acetylating) (rxn00154_c0), EC 1.2.1.-, 1.2.1.M10, 1.2.4.1
   NAD + CoA + Pyruvate → NADH + CO2 + Acetyl-CoA  (cytosol)
   Genes: 2898 or 2899 or 2900

methylerythritol phosphate pathway I
1. rxn43581_c0, EC 1.17.7.3
   H2O + 1-Hydroxy-2-methyl-2-butenyl 4-diphosphate + Oxidized-flavodoxins ⇌ 2 H+ + 2-C-methyl-D-erythritol2-4-cyclodiphosphate + Reduced-flavodoxins  (cytosol)
   Genes: 2690

lipoate biosynthesis and incorporation III (Bacillus)
1. octanoyl:GcvH transferase (rxn23336_c0), EC 2.3.1.181
   Octanoyl-ACP + Gcv-H ⇌ H+ + ACP + N(6)-octanoyl-L-lysine residue  (cytosol)
   Genes: 1769

glycogen degradation I
1. maltodextrin phosphorylase (rxn26127_c0), EC 2.4.1.1
   Phosphate + Maltotetraose → Glucose-1-phosphate + Amylotriose  (cytosol)
   Genes: 1473

L-lysine degradation VII
1. RXN-8243 (rxn24718_c0)
   H2O2 + 2-Oxo-6-aminocaproate → H2O + CO2 + 5-Aminopentanoate  (cytosol)

Tropane, piperidine and pyridine alkaloid biosynthesis
1. L-Lysine:NAD+ 6-oxidoreductase (deaminating) (rxn00309_c0), EC 1.4.1.18
   H2O + NAD + L-Lysine ⇌ NADH + NH3 + H+ + Allysine  (cytosol)

L-histidine degradation II
1. N-formimidoyl-L-glutamate iminohydrolase (rxn19728_c0), EC 3.5.3.13
   H2O + N-Formimino-L-glutamate ⇌ NH3 + N-formyl-L-glutamate  (cytosol)
2. beta-citryl-L-glutamate hydrolase (rxn20235_c0), EC 3.5.1.68
   H2O + N-formyl-L-glutamate ⇌ L-Glutamate + Formate  (cytosol)

Toluene degradation
1. Benzaldehyde:NAD+ oxidoreductase (rxn01032_c0), EC 1.2.1.28, 1.2.1.29
   H2O + NAD + Benzaldehyde ⇌ NADH + 2 H+ + Benzoate  (cytosol)

pyrimidine deoxyribonucleosides degradation
1. thymidine-orthophosphate deoxyribosyltransferase (rxn27328_c0), EC 2.4.2.4
   Phosphate + Thymidine ⇌ Thymine + deoxyribose 1-phosphate  (cytosol)

catechol degradation to beta-ketoadipate
1. 5-oxo-2,5-dihydrofuran-2-acetate delta3-delat2-isomerase (rxn02971_c0), EC 5.3.3.4
   Muconolactone ⇌ 3-oxoadipate-enol-lactone  (cytosol)
2. 2,5-Dihydro-5-oxofuran-2-acetate lyase (decyclizing) (rxn02782_c0), EC 5.5.1.1
   Muconolactone ⇌ H+ + cis,cis-Muconate  (cytosol)

superpathway of L-arginine, putrescine, and 4-aminobutanoate degradation
1. gamma glutamyl putrescine oxidase (rxn08603_c0)
   H2O + O2 + gamma-glutamyl-putrescine ⇌ NH3 + H2O2 + gamma-glutamyl-gamma-butyraldehyde  (cytosol)

alginate degradation
1. 2-Dehydro-3-deoxy-D-gluconate:NADP+ 6-oxidoreductase (rxn01125_c0), EC 1.1.1.126
   NADP + 2-keto-3-deoxygluconate ⇌ NADPH + H+ + (4S,5S)-4,5-Dihydroxy-2,6-dioxohexanoate  (cytosol)

pyruvate fermentation to propanoate I
1. Propanoyl-CoA: succinate CoA-transferase (rxn09174_c0), EC 2.8.3.-
   Succinate + Propionyl-CoA ⇌ Succinyl-CoA + Propionate  (cytosol)

superpathway of pentose and pentitol degradation
1. xylono-1,4-lactonase (rxn27447_c0), EC 3.1.1.68
   H2O + D-Xylono-1,4-lactone ⇌ H+ + (2R,3S,4R)-2,3,4,5-tetrahydroxypentanoate  (cytosol)

mixed acid fermentation
1. phosphate:oxaloacetate carboxy-lyase (phosphorylating) (rxn20508_c0), EC 4.1.1.31
   Phosphate + Oxaloacetate → Phosphoenolpyruvate + H2CO3  (cytosol)